L-valine biosynthesis in Phenylobacterium zucineum
Subsystem of Phenylobacterium-zucineum (paromita98/RECONSTRUCTION-OF-GENOME-SCALE-METABOLIC-MODEL), a genome-scale metabolic model of Phenylobacterium zucineum. It holds 21 reactions and 8 genes.

- 2-Oxoglutarate + L-Leucine ⇌ L-Glutamate + 4MOP in the cytosol. L-Leucine:2-oxoglutarate aminotransferase (EC 2.6.1.42), encoded by NC_011144_1_2259604_2258531 or NC_011144_1_2675833_2674814.
- 2-Oxoglutarate + L-Valine ⇌ L-Glutamate + 3-Methyl-2-oxobutanoate in the cytosol. L-Valine:2-oxoglutarate aminotransferase (EC 2.6.1.42), encoded by NC_011144_1_2259604_2258531 or NC_011144_1_2675833_2674814.
- 2-Oxoglutarate + L-Isoleucine ⇌ L-Glutamate + 3MOP in the cytosol. L-Isoleucine:2-oxoglutarate aminotransferase (EC 2.6.1.42), encoded by NC_011144_1_2259604_2258531 or NC_011144_1_2675833_2674814.
- NADP + (2R)-2,3-dihydroxy-3-methylbutanoate ⇌ H+ + NADPH + (2S)-2-hydroxy-2-methyl-3-oxobutanoate in the cytosol. (R)-2,3-Dihydroxy-3-methylbutanoate:NADP+ oxidoreductase (isomerizing) (EC 1.1.1.86, 1.1.1.89), encoded by NC_011144_1_856887_857903.
- TPP + (2S)-2-hydroxy-2-methyl-3-oxobutanoate ⇌ Pyruvate + 2-Hydroxyethyl-ThPP in the cytosol. (S)-2-Acetolactate pyruvate-lyase (carboxylating) (EC 2.2.1.6, 4.1.3.18), encoded by NC_011144_1_967268_965556.
- 2 Pyruvate + H+ → CO2 + ALCTT in the cytosol. pyruvate:pyruvate acetaldehydetransferase (decarboxylating) (EC 2.2.1.6, 4.1.3.18), encoded by NC_011144_1_967268_965556.
- ALCTT + TPP ⇌ Pyruvate + 2-Hydroxyethyl-ThPP in the cytosol. 2-Acetolactate pyruvate-lyase (carboxylating) (EC 2.2.1.6, 4.1.3.18), encoded by NC_011144_1_967268_965556.
- Pyruvate + H+ + TPP → CO2 + 2-Hydroxyethyl-ThPP in the cytosol. pyruvate:thiamin diphosphate acetaldehydetransferase (decarboxylating) (EC 2.2.1.6, 4.1.3.18), encoded by NC_011144_1_967268_965556.
- 2-Hydroxyethyl-ThPP + 2-Oxobutyrate ⇌ TPP + 2-Aceto-2-hydroxybutanoate in the cytosol. (S)-2-Aceto-2-hydroxybutanoate pyruvate-lyase (carboxylating) (EC 2.2.1.6, 4.1.3.18), encoded by NC_011144_1_967268_965556.
- 2-Aceto-2-hydroxybutanoate ⇌ (R)-3-Hydroxy-3-methyl-2-oxopentanoate in the cytosol. (S)-2-Aceto-2-hydroxybutanoate:NADP+ oxidoreductase (isomerizing) (EC 1.1.1.86, 1.1.1.89), encoded by NC_011144_1_856887_857903.
- NADP + 2,3-Dihydroxy-3-methylvalerate ⇌ H+ + NADPH + (R)-3-Hydroxy-3-methyl-2-oxopentanoate in the cytosol. (R)-2,3-Dihydroxy-3-methylpentanoate:NADP+ oxidoreductase (isomerizing) (EC 1.1.1.86, 1.1.1.89), encoded by NC_011144_1_856887_857903.
- H+ + NADPH + 2-Aceto-2-hydroxybutanoate ⇌ NADP + 2,3-Dihydroxy-3-methylvalerate in the cytosol. ketol-acid reductoisomerase (2-Acetolactate) (EC 1.1.1.86, 1.1.1.89), encoded by NC_011144_1_856887_857903.
- 2,3-Dihydroxy-3-methylvalerate → H2O + 3MOP in the cytosol. (R)-2,3-Dihydroxy-3-methylpentanoate hydro-lyase (EC 4.2.1.9), encoded by NC_011144_1_2209947_2208301 or NC_011144_1_2320836_2319124 or NC_011144_1_2824510_2822720 or NC_011144_1_3686846_3685047.
- 2,3-Dihydroxy-3-methylvalerate → H2O + (R)-2-Oxo-3-methylpentanoate in the cytosol. dihydroxy-acid dehydratase (2,3-dihydroxy-3-methylpentanoate) (EC 4.2.1.9), encoded by NC_011144_1_2209947_2208301 or NC_011144_1_2320836_2319124 or NC_011144_1_2824510_2822720 or NC_011144_1_3686846_3685047.
- Pyruvate + H+ + 2-Oxobutyrate → CO2 + 2-Aceto-2-hydroxybutanoate in the cytosol. pyruvate:2-oxobutanoate acetaldehydetransferase (decarboxylating) (EC 2.2.1.6, 4.1.3.18), encoded by NC_011144_1_967268_965556.
- 2 Pyruvate + H+ → CO2 + (2S)-2-hydroxy-2-methyl-3-oxobutanoate in the cytosol. pyruvate:pyruvate acetaldehydetransferase (decarboxylating) (EC 2.2.1.6, 4.1.3.18), encoded by NC_011144_1_967268_965556.
- (2S)-2-hydroxy-2-methyl-3-oxobutanoate ⇌ 2-Oxo-3-hydroxyisovalerate in the cytosol. (S)-2-Acetolactate methylmutase (EC 1.1.1.86, 1.1.1.89), encoded by NC_011144_1_856887_857903.
- NADP + 2,3-Dihydroxy-isovalerate ⇌ H+ + NADPH + 2-Oxo-3-hydroxyisovalerate in the cytosol. (R)-2,3-Dihydroxy-3-methylbutanoate:NADP+ oxidoreductase (isomerizing) (EC 1.1.1.86, 1.1.1.89), encoded by NC_011144_1_856887_857903.
- ALCTT + H+ + NADPH → NADP + 2,3-Dihydroxy-isovalerate in the cytosol. 2,3-Dihydroxy-3-methylbutanoate:NADP+ oxidoreductase (isomerizing) (EC 1.1.1.86, 1.1.1.89), encoded by NC_011144_1_856887_857903.
- 2,3-Dihydroxy-isovalerate → H2O + 3-Methyl-2-oxobutanoate in the cytosol. 2,3-Dihydroxy-3-methylbutanoate hydro-lyase (EC 4.2.1.9), encoded by NC_011144_1_2209947_2208301 or NC_011144_1_2320836_2319124 or NC_011144_1_2824510_2822720 or NC_011144_1_3686846_3685047.
- (2R)-2,3-dihydroxy-3-methylbutanoate → H2O + 3-Methyl-2-oxobutanoate in the cytosol. (R)-2,3-Dihydroxy-3-methylbutanoate hydro-lyase (EC 4.2.1.9), encoded by NC_011144_1_2209947_2208301 or NC_011144_1_2320836_2319124 or NC_011144_1_2824510_2822720 or NC_011144_1_3686846_3685047.